A KEGG organism pathway
Organism: Alistipes communis (Prokaryotes > Bacteria > Bacteroidota > Alistipes)
Genes are placed on KEGG's reference pathway by orthology. The organism may not use every step.

[Reaction sequence 1]
1) D-Ribulose 5-phosphate => D-Arabinose 5-phosphate. D-Arabinose 5-phosphate <=> D-Ribulose 5-phosphate (R01530, EC 5.3.1.13). Catalysed by arabinose-5-phosphate isomerase: kdsD (A5CBH24_01670).
2) D-Arabinose 5-phosphate => 3-Deoxy-D-manno-octulosonate 8-phosphate. 3-Deoxy-D-manno-octulosonate 8-phosphate + Orthophosphate <=> Phosphoenolpyruvate + D-Arabinose 5-phosphate + H2O (R03254, EC 2.5.1.55). Catalysed by 2-dehydro-3-deoxyphosphooctonate aldolase (KDO 8-P synthase): kdsA (A5CBH24_01660).
3) 3-Deoxy-D-manno-octulosonate 8-phosphate => 3-Deoxy-D-manno-octulosonate. 3-Deoxy-D-manno-octulosonate 8-phosphate + H2O <=> 3-Deoxy-D-manno-octulosonate + Orthophosphate (R03350, EC 3.1.3.45). Catalysed by 3-deoxy-D-manno-octulosonate 8-phosphate phosphatase (KDO 8-P phosphatase): A5CBH24_12990.
4) 3-Deoxy-D-manno-octulosonate => CMP-3-deoxy-D-manno-octulosonate. CTP + 3-Deoxy-D-manno-octulosonate <=> Diphosphate + CMP-3-deoxy-D-manno-octulosonate (R03351, EC 2.7.7.38). Catalysed by 3-deoxy-manno-octulosonate cytidylyltransferase (CMP-KDO synthetase): kdsB (A5CBH24_01650).

[Reaction sequence 2]
1) D-Glucose 1-phosphate => dTDP-glucose. dTTP + D-Glucose 1-phosphate <=> Diphosphate + dTDP-glucose (R02328, EC 2.7.7.24). Catalysed by glucose-1-phosphate thymidylyltransferase: A5CBH24_23220.
2) dTDP-glucose => dTDP-4-oxo-6-deoxy-D-glucose. dTDP-glucose <=> dTDP-4-oxo-6-deoxy-D-glucose + H2O (R06513, EC 4.2.1.46). Catalysed by dTDP-glucose 4,6-dehydratase: A5CBH24_23180.
3) dTDP-4-oxo-6-deoxy-D-glucose <=> dTDP-4-dehydro-beta-L-rhamnose (R06514, EC 5.1.3.13). Catalysed by dTDP-4-dehydrorhamnose 3,5-epimerase: A5CBH24_23210.
4) dTDP-4-dehydro-beta-L-rhamnose => dTDP-L-rhamnose. dTDP-L-rhamnose + NADP+ <=> dTDP-4-dehydro-beta-L-rhamnose + NADPH + H+ (R02777, EC 1.1.1.133). Catalysed by dTDP-4-dehydrorhamnose reductase: A5CBH24_23200.

[Reaction sequence 3]
1) UDP-N-acetyl-alpha-D-glucosamine => UDP-N-acetyl-2-amino-2-deoxy-D-glucuronate. UDP-N-acetyl-alpha-D-glucosamine + 2 NAD+ + H2O <=> UDP-N-acetyl-2-amino-2-deoxy-D-glucuronate + 2 NADH + 2 H+ (R00421, EC 1.1.1.136). Catalysed by UDP-N-acetyl-D-glucosamine/UDP-N-acetyl-D-galactosamine dehydrogenase: wbpO (A5CBH24_05210).
2) UDP-N-acetyl-2-amino-2-deoxy-D-glucuronate <=> UDP-N-acetyl-D-galactosaminuronic acid (R08706, EC 5.1.3.45). Catalysed by UDP-N-acetylglucosamine/UDP-N-acetyl-alpha-D-glucosaminouronate 4-epimerase: A5CBH24_05200.
3) From the substrate of step 1: UDP-N-acetyl-alpha-D-glucosamine <=> UDP-N-acetyl-D-galactosamine (R00418, EC 5.1.3.7). Catalysed by UDP-N-acetylglucosamine/UDP-N-acetyl-alpha-D-glucosaminouronate 4-epimerase: A5CBH24_05200.
4) UDP-N-acetyl-D-galactosamine => UDP-N-acetyl-D-galactosaminuronic acid. UDP-N-acetyl-D-galactosamine + 2 NAD+ + H2O <=> UDP-N-acetyl-D-galactosaminuronic acid + 2 NADH + 2 H+ (R06894, EC 1.1.1.-). Catalysed by UDP-N-acetyl-D-glucosamine/UDP-N-acetyl-D-galactosamine dehydrogenase: wbpO.

[Reaction sequence 4]
1) D-Fructose 6-phosphate <=> D-Mannose 6-phosphate. D-Mannose 6-phosphate <=> D-Fructose 6-phosphate (R00772, EC 5.3.1.8). Catalysed by mannose-6-phosphate isomerase: A5CBH24_08930, A5CBH24_20430.
2) D-Mannose 6-phosphate <=> D-Mannose 1-phosphate (R01818, EC 5.4.2.8). Catalysed by phosphomannomutase: A5CBH24_23500.
3) D-Mannose 1-phosphate => GDP-mannose. GTP + D-Mannose 1-phosphate <=> Diphosphate + GDP-mannose (R00885, EC 2.7.7.13). Catalysed by mannose-1-phosphate guanylyltransferase: A5CBH24_05870.

[Reaction sequence 5 (genes listed for only part of it)]
1) D-Fructose 6-phosphate => D-Glucosamine 6-phosphate. L-Glutamine + D-Fructose 6-phosphate <=> L-Glutamate + D-Glucosamine 6-phosphate (R00768, EC 2.6.1.16). Catalysed by glutamine---fructose-6-phosphate transaminase (isomerizing): glmS (A5CBH24_01810).
2) D-Glucosamine 6-phosphate => alpha-D-Glucosamine 1-phosphate. Reaction R02060. No gene is listed for this step.
3) alpha-D-Glucosamine 1-phosphate => N-Acetyl-alpha-D-glucosamine 1-phosphate. Reaction R05332. No gene is listed for this step.
4) N-Acetyl-alpha-D-glucosamine 1-phosphate => UDP-N-acetyl-alpha-D-glucosamine. Reaction R00416. No gene is listed for this step.
5) UDP-N-acetyl-alpha-D-glucosamine => UDP-N-acetyl-3-(1-carboxyvinyl)-D-glucosamine. Phosphoenolpyruvate + UDP-N-acetyl-alpha-D-glucosamine <=> UDP-N-acetyl-3-(1-carboxyvinyl)-D-glucosamine + Orthophosphate (R00660, EC 2.5.1.7). Catalysed by UDP-N-acetylglucosamine 1-carboxyvinyltransferase: murA (A5CBH24_11730).
6) UDP-N-acetyl-3-(1-carboxyvinyl)-D-glucosamine => UDP-N-acetylmuramate. UDP-N-acetylmuramate + NAD+ <=> UDP-N-acetyl-3-(1-carboxyvinyl)-D-glucosamine + NADH + H+ (R03191, EC 1.3.1.98). Catalysed by UDP-N-acetylmuramate dehydrogenase: murB (A5CBH24_17080). Alternatively: UDP-N-acetylmuramate + NADP+ <=> UDP-N-acetyl-3-(1-carboxyvinyl)-D-glucosamine + NADPH + H+ (R03192, EC 1.3.1.98). Catalysed by UDP-N-acetylmuramate dehydrogenase: murB.

[Reaction sequence 6 (genes listed for only part of it)]
1) alpha-D-Glucose => alpha-D-Glucose 6-phosphate. ATP + alpha-D-Glucose <=> ADP + alpha-D-Glucose 6-phosphate (R01786, EC 2.7.1.2). Catalysed by glucokinase: A5CBH24_11410, A5CBH24_20420, A5CBH24_22860.
2) alpha-D-Glucose 6-phosphate => D-Glucose 1-phosphate. D-Glucose 1-phosphate <=> alpha-D-Glucose 6-phosphate (R00959, EC 5.4.2.2). Catalysed by phosphoglucomutase: A5CBH24_24780.
3) D-Glucose 1-phosphate => UDP-glucose. Reaction R00289. No gene is listed for this step.

[Further reactions]
- UDP-glucose => UDP-glucuronate. UDP-glucose + H2O + 2 NAD+ <=> UDP-glucuronate + 2 NADH + 2 H+ (R00286, EC 1.1.1.22). Catalysed by UDPglucose 6-dehydrogenase: A5CBH24_19790.
- alpha-D-Galactose => alpha-D-Galactose 1-phosphate. ATP + alpha-D-Galactose <=> ADP + alpha-D-Galactose 1-phosphate (R01092, EC 2.7.1.6). Catalysed by galactokinase: A5CBH24_14640.
- UDP-glucose <=> UDP-alpha-D-galactose (R00291, EC 5.1.3.2). Catalysed by UDP-glucose 4-epimerase: A5CBH24_14620.
- alpha-D-Glucose 6-phosphate <=> D-Fructose 6-phosphate (R13199, EC 5.3.1.9). Catalysed by glucose-6-phosphate isomerase: pgi (A5CBH24_08280).
- D-Fructose => D-Fructose 6-phosphate. ATP + D-Fructose <=> ADP + D-Fructose 6-phosphate (R00760, EC 2.7.1.4). Catalysed by fructokinase: A5CBH24_07430.

Name of this pathway: Biosynthesis of nucleotide sugars - Alistipes communis
KEGG pathway acou01250
Class: Pathway map

[Modules complete in this genome]
- CMP-KDO biosynthesis, ribulose-5P => CMP-KDO (M00063)
- dTDP-L-Rha biosynthesis, Glc-1P => dTDP-L-Rha (M00793)
- UDP-GalNAcA biosynthesis, UDP-GlcNAc => UDP-GalNAcA (M01036)
- GDP-Man biosynthesis, Fru-6P => GDP-Man (M01000)
